Pentose phosphate pathway in Streptococcus pneumoniae 7533 05
Subsystem of AGORA2 Streptococcus pneumoniae 7533 05, a genome-scale metabolic model of Streptococcus pneumoniae 7533 05, version 2.01. It holds 18 reactions and 17 genes.

1. 2-dehydro-3-deoxy-D-gluconate-6-phosphate, EC 4.1.2.14
   2-Dehydro-3-deoxy-D-gluconate 6-phosphate <-> Glyceraldehyde 3-phosphate + Pyruvate  (cytosol)
   Genes: 760872.3.321_1.peg
   MetaNetX MNXR55318

2. 2-Deoxy-D-ribose-5-phosphate acetaldehyde-lyase, EC 4.1.2.4
   2-deoxy-D-ribose 5-phosphate(2-) <-> Acetaldehyde + Glyceraldehyde 3-phosphate  (cytosol)
   Genes: CN20_RS07325
   MetaNetX MNXR50871

3. Transketolase, EC 2.2.1.1
   alpha-D-Ribose 5-phosphate + D-xylulose 5-phosphate(2-) <-> Glyceraldehyde 3-phosphate + Sedoheptulose 7-phosphate  (cytosol)
   Genes: 760872.3.1508_42.peg or 760872.3.1948_42.peg or 760872.3.2049_43.peg or 760872.3.2050_44.peg
   MetaNetX MNXR104868

4. Transketolase, EC 2.2.1.1
   D-Erythrose 4-phosphate + D-xylulose 5-phosphate(2-) <-> D-Fructose 6-phosphate + Glyceraldehyde 3-phosphate  (cytosol)
   Genes: 760872.3.1508_42.peg or 760872.3.1948_42.peg or 760872.3.2049_43.peg or 760872.3.2050_44.peg
   KEGG R01830; MetaNetX MNXR104869

5. ATPSedoheptulose 7-phosphate 1-phosphotransferase, EC 2.7.1.11
   ATP + Sedoheptulose 7-phosphate -> ADP + H+ + Sedoheptulose 1,7-bisphosphate  (cytosol)
   Genes: CN20_RS07595
   MetaNetX MNXR4174

6. Sedoheptulose 1,7-bisphosphate D-glyceraldehyde-3-phosphate-lyase, EC 4.1.2.13
   Sedoheptulose 1,7-bisphosphate <-> Dihydroxyacetone phosphate + D-Erythrose 4-phosphate  (cytosol)
   Genes: CN20_RS06280
   MetaNetX MNXR2186

7. beta-D-Glucose-6-phosphateNADP+ 1-oxoreductase, EC 1.1.1.49
   beta-D-glucose 6-phosphate + NADP+ <-> 6-phospho-D-glucono-1,5-lactone + H+ + NADPH  (cytosol)
   Genes: 760872.3.1181_46.peg
   MetaNetX MNXR2456

8. 6-Phosphogluconolactonase, EC 3.1.1.31
   6-phospho-D-glucono-1,5-lactone + H2O -> 6-Phospho-D-gluconate + H+  (cytosol)
   Genes: 760872.3.1397_32.peg
   Rhea 12559; KEGG R02035; MetaNetX MNXR102539

9. Phosphogluconate Dehydrogenase, EC 1.1.1.351, 1.1.1.44
   6-Phospho-D-gluconate + NADP+ -> CO2 + NADPH + D-ribulose 5-phosphate(2-)  (cytosol)
   Genes: 760872.3.375_18.peg
   Rhea 10119; KEGG R01528; MetaNetX MNXR100389

10. Ribulose 5-Phosphate 3-Epimerase, EC 5.1.3.1
   D-ribulose 5-phosphate(2-) <-> D-xylulose 5-phosphate(2-)  (cytosol)
   Genes: CN20_RS12510 or CN20_RS10605
   KEGG R01529; MetaNetX MNXR104083

11. Ribose-5-Phosphate Isomerase, EC 5.3.1.6
   alpha-D-Ribose 5-phosphate <-> D-ribulose 5-phosphate(2-)  (cytosol)
   MetaNetX MNXR104084

12. glucose 6-phosphate dehydrogenase
   D-Glucose 6-phosphate + NADP+ -> 6-phospho-D-glucono-1,5-lactone + H+ + NADPH  (cytosol)
   Genes: 760872.3.1181_46.peg

13. Phosphopentomutase, EC 5.4.2.-, 5.4.2.2, 5.4.2.7
   alpha-D-Ribose 1-phosphate <-> alpha-D-Ribose 5-phosphate  (cytosol)
   Genes: CN20_RS07260
   MetaNetX MNXR103115

14. Phosphoribosylpyrophosphate Synthetase, EC 2.7.6.1
   ATP + alpha-D-Ribose 5-phosphate <-> AMP + H+ + 5-Phospho-alpha-D-ribose 1-diphosphate  (cytosol)
   Genes: CN20_RS08525 or CN20_RS03730
   MetaNetX MNXR103215

15. L-ribulokinase (L-ribulose), EC 2.7.1.16
   ATP + L-Ribulose -> ADP + H+ + L-Ribulose 5-phosphate  (cytosol)
   MetaNetX MNXR5448

16. Xylitol Dehydrogenase (D-Xyulose-Forming), EC 1.1.1.9
   NAD+ + xylitol <-> H+ + NADH + D-xylulose  (cytosol)
   Genes: CN20_RS09235
   MetaNetX MNXR84426

17. Xylulokinase, EC 2.7.1.17
   ATP + D-xylulose -> ADP + H+ + D-xylulose 5-phosphate(2-)  (cytosol)
   KEGG R01639; MetaNetX MNXR105255

18. 2-Deoxy-D-Ribose 1-Phosphate 1, 5-Phosphomutase Ec:5.4.2.7
   2-Deoxy-D-ribose 1-phosphate <-> 2-deoxy-D-ribose 5-phosphate(2-)  (cytosol)
   Genes: CN20_RS07260
   MetaNetX MNXR4396